Reactions with no subsystem in an organism or community that the file does not name (part 7 of 15)
Subsystem of gmx (ericamanga/SoybeanSeedModel), a genome-scale metabolic model of an organism or community that the file does not name. It holds 2668 reactions and 6126 genes.

1154. RXN-8036
   H2O + cis-coumarinic acid-beta;-D-glucoside => beta;-D-glucose + coumarinate  (cytosol)
   Genes: GLYMA.12G222800 or GLYMA.07G258600 or GLYMA.07G258700 or GLYMA.12G222900

1155. RXN-8037
   H+ + coumarinate => H2O + coumarin  (cytosol)

1156. TRANS-CINNAMATE-4-MONOOXYGENASE-RXN
   H+ + NADPH + oxygen + trans-cinnamate => NADP+ + H2O + 4-coumarate  (cytosol)
   Genes: GLYMA.20G114200 or GLYMA.10G275600 or GLYMA.14G205200 or GLYMA.02G236500

1157. 2.4.1.126-RXN
   UDP-alpha;-D-glucose + 4-coumarate => H+ + UDP + 4-O-beta;-D-glucosyl-4-hydroxycinnamate  (cytosol)
   Genes: GLYMA.07G254900 or GLYMA.02G105100 or GLYMA.02G104900 or GLYMA.02G104700 or GLYMA.02G105300 or GLYMA.11G000500 or GLYMA.02G104800

1158. 4-COUMARATE--COA-LIGASE-RXN
   CoA + 4-coumarate + ATP => 4-coumaryl-CoA + diphosphate + AMP  (cytosol)
   Genes: GLYMA.17G064500 or GLYMA.01G232400 or GLYMA.13G372000 or GLYMA.17G064400 or GLYMA.11G010500 or GLYMA.17G064600 or GLYMA.11G091600 or GLYMA.15G001700 or GLYMA.13G323000 or GLYMA.13G095600 or GLYMA.07G112700 or GLYMA.18G044900 or GLYMA.02G239400 or GLYMA.14G209600 or GLYMA.02G240100 or GLYMA.02G239300 or GLYMA.01G232100 or GLYMA.02G042200 or GLYMA.13G152900 or GLYMA.14G208200 or GLYMA.02G239500 or GLYMA.14G208300 or GLYMA.11G083800 or GLYMA.01G232200 or GLYMA.11G014900 or GLYMA.18G136100

1159. 2.3.1.133-RXN
   4-coumaryl-CoA + shikimate => CoA + 4-coumaroylshikimate  (cytosol)
   Genes: GLYMA.03G078200 or GLYMA.04G040200 or GLYMA.08G003700 or GLYMA.16G180500 or GLYMA.09G134600 or GLYMA.04G040000 or GLYMA.07G021600 or GLYMA.13G371000 or GLYMA.17G171300 or GLYMA.08G220200 or GLYMA.05G092400 or GLYMA.15G002600 or GLYMA.17G152600 or GLYMA.18G029900 or GLYMA.08G003800 or GLYMA.06G041400 or GLYMA.15G241300 or GLYMA.10G061300 or GLYMA.02G067200 or GLYMA.10G060700 or GLYMA.11G166800 or GLYMA.18G103400 or GLYMA.08G311600 or GLYMA.16G039600 or GLYMA.18G103500 or GLYMA.18G059500 or GLYMA.08G311900 or GLYMA.18G104000 or GLYMA.13G072000 or GLYMA.11G166600 or GLYMA.18G113100 or GLYMA.16G148300 or GLYMA.01G112900 or GLYMA.18G103600 or GLYMA.08G312000 or GLYMA.08G311500 or GLYMA.08G311800 or GLYMA.18G104100 or GLYMA.20G045800 or GLYMA.14G061800 or GLYMA.18G059400 or GLYMA.02G254600

1160. RXN-2581
   H+ + NADPH + oxygen + 4-coumaroylshikimate => NADP+ + H2O + caffeoylshikimate  (cytosol)

1161. RXN-2621
   CoA + caffeoylshikimate => shikimate + caffeoyl-CoA  (cytosol)
   Genes: GLYMA.19G244100 or GLYMA.06G118800 or GLYMA.11G227600 or GLYMA.03G246600 or GLYMA.06G097300

1162. RXN-10825
   (S)-malate + caffeoyl-CoA => CoA + phaselate  (cytosol)
   Genes: GLYMA.18G059400 or GLYMA.08G311500 or GLYMA.08G312000 or GLYMA.18G113100 or GLYMA.18G104000 or GLYMA.08G311900 or GLYMA.16G039600 or GLYMA.18G103400 or GLYMA.02G067200 or GLYMA.16G148300 or GLYMA.18G059500 or GLYMA.15G241300 or GLYMA.11G166800 or GLYMA.20G045800 or GLYMA.18G104100 or GLYMA.08G311800 or GLYMA.13G072000 or GLYMA.18G103500 or GLYMA.08G311600 or GLYMA.10G060700 or GLYMA.18G103600 or GLYMA.10G061300 or GLYMA.11G166600

1163. RXN-8232
   caffeoyl-CoA + delphinidin 3,3',5-tri-O-beta;-D-glucoside => CoA + delphinidin 3-O-glucosyl-5-O-(caffeoylglucoside-3'-O-glucoside)  (cytosol)
   Genes: GLYMA.19G039600 or GLYMA.19G069500

1164. RXN-8235
   caffeoyl-CoA + delphinidin 3-O-glucosyl-5-O-(caffeoylglucoside-3'-O-glucoside) => CoA + gentiodelphin  (cytosol)
   Genes: GLYMA.19G039600 or GLYMA.19G069500

1165. RXN-8233
   caffeoyl-CoA + delphinidin 3,5-di-O-beta;-D-glucoside => CoA + delphinidin 3-O-glucosyl-5-O-caffeoylglucoside  (cytosol)
   Genes: GLYMA.19G039600 or GLYMA.19G069500

1166. RXN-8234
   UDP-alpha;-D-glucose + delphinidin 3-O-glucosyl-5-O-caffeoylglucoside => H+ + UDP + delphinidin 3-O-glucosyl-5-O-(caffeoylglucoside-3'-O-glucoside)  (cytosol)

1167. RXN-1101
   H+ + NADPH + 4-coumaryl-CoA => NADP+ + CoA + coumaraldehyde  (cytosol)

1168. RXN-1102
   H+ + NADPH + coumaraldehyde => NADP+ + COUMARYL-ALCOHOL_c  (cytosol)

1169. cyanidin 3-O-glucoside-p-coumaroyltransferase
   H+ + 4-coumaryl-CoA + cyanidin-3-O-beta;-D-glucoside => CoA + cyanidin 3-O-p-coumaroylglucoside  (cytosol)
   Genes: GLYMA.08G249500 or GLYMA.19G039300 or GLYMA.13G302500 or GLYMA.13G302700 or GLYMA.14G034100 or GLYMA.18G271600 or GLYMA.12G199700 or GLYMA.13G302300 or GLYMA.12G199900 or GLYMA.19G039700 or GLYMA.12G199800

1170. cyanidin 3-O-p-coumaroylglucoside 2-O"-xylosyltransferase
   UDP-alpha;-D-xylose + cyanidin 3-O-p-coumaroylglucoside => H+ + UDP + cyanidin 3-O-[2"-O-xylosyl) 6"-O-(p-coumaroyl) glucoside  (cytosol)
   Genes: GLYMA.06G235000

1171. cyanidin 3-O-[2"-O-(xylosyl)-6"-O-(p-coumaroyl) glucoside] 5-O-glucosyltransferase
   UDP-alpha;-D-glucose + cyanidin 3-O-[2"-O-xylosyl) 6"-O-(p-coumaroyl) glucoside => H+ + UDP + cyanidin 3-O-[2"-O-(xylosyl)-6"-O-(p-coumaroyl) glucoside] 5-O-glucoside  (cytosol)

1172. cyanidin 3-O-glucoside-(2"-O-xyloside) 6"-O-acyltransferase
   4-coumaryl-CoA + cyanidin 3-O-[2"-O-(xylosyl) glucoside => CoA + cyanidin 3-O-[2"-O-xylosyl) 6"-O-(p-coumaroyl) glucoside  (cytosol)
   Genes: GLYMA.08G249500 or GLYMA.19G039300 or GLYMA.13G302500 or GLYMA.13G302700 or GLYMA.14G034100 or GLYMA.18G271600 or GLYMA.12G199700 or GLYMA.13G302300 or GLYMA.12G199900 or GLYMA.19G039700 or GLYMA.12G199800

1173. RXN-2601
   4-coumaryl-CoA + L-quinate => CoA + trans-5-O-(4-coumaroyl)-D-quinate  (cytosol)
   Genes: GLYMA.04G040000 or GLYMA.18G029900 or GLYMA.14G061800 or GLYMA.02G254600 or GLYMA.02G214900

1174. 1.14.13.36-RXN
   H+ + NADPH + oxygen + trans-5-O-(4-coumaroyl)-D-quinate => NADP+ + H2O + trans-5-O-caffeoyl-D-quinate  (cytosol)
   Genes: GLYMA.20G172500

1175. RXN-2622
   CoA + trans-5-O-caffeoyl-D-quinate => L-quinate + caffeoyl-CoA  (cytosol)
   Genes: GLYMA.04G040000 or GLYMA.18G029900 or GLYMA.14G061800 or GLYMA.08G110000 or GLYMA.05G152500 or GLYMA.02G254600

1176. RXN-7626
   (R)-3-(4-hydroxyphenyl)lactate + 4-coumaryl-CoA => CoA + 4-coumaroyl-4'-hydroxyphenyllactate  (cytosol)

1177. RXN-7628
   H+ + NADPH + oxygen + 4-coumaroyl-4'-hydroxyphenyllactate => NADP+ + H2O + caffeoyl-4'-hydroxyphenyllactate  (cytosol)

1178. RXN-7629
   H+ + NADPH + oxygen + caffeoyl-4'-hydroxyphenyllactate => NADP+ + H2O + rosmarinate  (cytosol)

1179. RXN-7630
   H+ + NADPH + oxygen + 4-coumaroyl-4'-hydroxyphenyllactate => NADP+ + H2O + 4-coumaroyl-3',4'-dihydroxyphenyllactate  (cytosol)

1180. RXN-7631
   H+ + NADPH + oxygen + 4-coumaroyl-3',4'-dihydroxyphenyllactate => NADP+ + H2O + rosmarinate  (cytosol)

1181. RXN-8170
   4-coumaryl-CoA + cyanidin 3,5-di-O-beta;-D-glucoside => CoA + shisonin  (cytosol)
   Genes: GLYMA.06G041200

1182. RXN-8204
   4-coumaryl-CoA + cyanidin-3-O-beta;-D-glucoside => CoA + cyanidin 3-(p-coumaroyl)-glucoside  (cytosol)
   Genes: GLYMA.06G041200

1183. RXN-8205
   UDP-alpha;-D-glucose + cyanidin 3-(p-coumaroyl)-glucoside => H+ + UDP + shisonin  (cytosol)

1184. RXN3O-1120
   NAD + CoA + H2O + 4-coumaryl-CoA => H+ + NADH + acetyl-CoA + 4-hydroxybenzoyl-CoA  (cytosol)

1185. 3.1.2.23-RXN
   H2O + 4-hydroxybenzoyl-CoA => H+ + CoA + 4-hydroxybenzoate  (cytosol)

1186. 2.4.1.194-RXN
   UDP-alpha;-D-glucose + 4-hydroxybenzoate => H+ + UDP + 4-(beta;-D-glucosyloxy)benzoate  (cytosol)
   Genes: GLYMA.07G254900 or GLYMA.02G105100 or GLYMA.02G104900 or GLYMA.02G104700 or GLYMA.02G105300 or GLYMA.11G000500 or GLYMA.02G104800

1187. 4-hydroxybenzoate nonaprenyltransferase
   4-hydroxybenzoate + all-trans-nonaprenyl diphosphate => diphosphate + 3-nonaprenyl-4-hydroxybenzoate  (cytosol)
   Genes: GLYMA.09G272700 or GLYMA.18G216400

1188. 4OHBENZOATE-OCTAPRENYLTRANSFER-RXN
   4-hydroxybenzoate + all-trans-octaprenyl diphosphate => diphosphate + 3-octaprenyl-4-hydroxybenzoate  (cytosol)

1189. RXN-9003
   4-hydroxybenzoate + all-trans-hexaprenyl diphosphate => diphosphate + 3-hexaprenyl-4-hydroxybenzoate  (cytosol)

1190. RXN-9222
   4-hydroxybenzoate + all-trans-heptaprenyl diphosphate => diphosphate + 3-heptaprenyl-4-hydroxybenzoate  (cytosol)

1191. 4-hydroxybenzoate decaprenyltransferase
   4-hydroxybenzoate + all-trans-decaprenyl diphosphate => diphosphate + 3-decaprenyl-4-hydroxybenzoate  (cytosol)

1192. RXN-1103
   H+ + NADPH + oxygen + 4-coumarate => NADP+ + H2O + trans-caffeate  (cytosol)

1193. RXN-1126
   CoA + ATP + trans-caffeate => diphosphate + AMP + caffeoyl-CoA  (cytosol)

1194. RXN-8336
   trans-caffeate => cis-caffeate  (cytosol)

1195. RXN_7622_NADP_c
   H+ + NADPH + 4-hydroxyphenylpyruvate => NADP+ + (R)-3-(4-hydroxyphenyl)lactate  (cytosol)
   Genes: GLYMA.15G016100 or GLYMA.07G019900

1196. 3.1.3.74-RXN
   H2O + pyridoxal 5'-phosphate => phosphate + pyridoxal  (cytosol)
   Genes: GLYMA.02G138700 or GLYMA.15G036600 or GLYMA.10G139400 or GLYMA.04G110000 or GLYMA.10G248900 or GLYMA.03G065900 or GLYMA.07G133500 or GLYMA.01G098700 or GLYMA.20G144800 or GLYMA.07G206300 or GLYMA.03G083200 or GLYMA.U037200 or GLYMA.12G061300 or GLYMA.17G192300 or GLYMA.13G337900 or GLYMA.03G225500 or GLYMA.11G137800 or GLYMA.19G222500 or GLYMA.18G182800

1197. PYRIDOXINE-4-DEHYDROGENASE-RXN
   NADP+ + pyridoxine <=> H+ + NADPH + pyridoxal  (cytosol)
   Genes: GLYMA.18G115500 or GLYMA.08G304000 or GLYMA.06G133700

1198. PYRIDOXKIN-RXN
   ATP + pyridoxal => H+ + ADP + pyridoxal 5'-phosphate  (cytosol)
   Genes: GLYMA.11G218700 or GLYMA.18G038600

1199. pyridoxal 5prime;-phosphate synthase (glutamine hydrolyzing)
   D-glyceraldehyde 3-phosphate + ammonium + D-ribose 5-phosphate => H+ + 4 H2O + phosphate + pyridoxal 5'-phosphate  (cytosol)
   Genes: GLYMA.01G116100 or GLYMA.01G112800 or GLYMA.13G225000 or GLYMA.15G087200 or GLYMA.03G060100

1200. F16BDEPHOS-RXN
   H2O + fructose 1,6-bisphosphate => phosphate + beta;-D-fructofuranose 6-phosphate  (cytosol)
   Genes: GLYMA.08G067500 or GLYMA.08G182300 or GLYMA.07G182300 or GLYMA.15G050100 or GLYMA.18G193600 or GLYMA.16G168000 or GLYMA.07G142700 or GLYMA.20G166400 or GLYMA.10G225400

1201. 6-PHOSPHOFRUCTO-2-KINASE-RXN
   ATP + beta;-D-fructofuranose 6-phosphate => H+ + ADP + beta;-D-fructose 2,6-bisphosphate  (cytosol)
   Genes: GLYMA.02G228700 or GLYMA.14G195700 or GLYMA.11G172000 or GLYMA.18G060600 or GLYMA.06G028800 or GLYMA.11G169700 or GLYMA.11G172200

1202. 3.1.3.46-RXN
   H2O + beta;-D-fructose 2,6-bisphosphate => phosphate + beta;-D-fructofuranose 6-phosphate  (cytosol)
   Genes: GLYMA.11G172200 or GLYMA.06G028800 or GLYMA.02G228700 or GLYMA.14G195700 or GLYMA.11G172000 or GLYMA.18G060600 or GLYMA.11G169700

1203. 6PFRUCTPHOS-RXN
   ATP + beta;-D-fructofuranose 6-phosphate => H+ + ADP + fructose 1,6-bisphosphate  (cytosol)
   Genes: GLYMA.06G243200 or GLYMA.09G161200 or GLYMA.14G073100 or GLYMA.04G030600 or GLYMA.12G016500 or GLYMA.11G108900 or GLYMA.05G224900 or GLYMA.02G040300 or GLYMA.06G088600 or GLYMA.04G086900 or GLYMA.08G280700 or GLYMA.01G005400 or GLYMA.07G126400 or GLYMA.08G199800 or GLYMA.08G031700 or GLYMA.15G020900 or GLYMA.20G195700 or GLYMA.13G353400 or GLYMA.07G014300 or GLYMA.01G024800 or GLYMA.18G145500 or GLYMA.07G269500 or GLYMA.10G194300

1204. MANNPISOM-RXN
   alpha;-D-mannose 6-phosphate <=> beta;-D-fructofuranose 6-phosphate  (cytosol)
   Genes: GLYMA.08G365900 or GLYMA.18G296300 or GLYMA.13G045700 or GLYMA.19G049300

1205. RXN-14812
   D-fructose 6-phosphate <=> beta;-D-fructofuranose 6-phosphate  (cytosol)

1206. SUCROSE-PHOSPHATE-SYNTHASE-RXN
   UDP-alpha;-D-glucose + beta;-D-fructofuranose 6-phosphate => H+ + UDP + sucrose 6F-phosphate  (cytosol)
   Genes: GLYMA.04G110200 or GLYMA.17G109700 or GLYMA.14G029100 or GLYMA.13G161600 or GLYMA.08G308600 or GLYMA.06G323700 or GLYMA.18G108100

1207. SUCROSE-PHOSPHATASE-RXN
   H2O + sucrose 6F-phosphate => phosphate + sucrose  (cytosol)
   Genes: GLYMA.10G120100 or GLYMA.10G086600 or GLYMA.20G070500

1208. Sucrose_tx
   Pumped-PROTON_c <=> H+ + sucrose  (cytosol)

1209. PHOSPHOGLUCMUT-RXN
   alpha;-D-glucose 1-phosphate <=> beta;-D-glucose 6-phosphate  (cytosol)
   Genes: GLYMA.10G241000 or GLYMA.20G153600

1210. RXN-6182
   alpha;-D-glucose 6-phosphate => beta;-D-fructofuranose 6-phosphate  (cytosol)

1211. TREHALOSE6PSYN-RXN
   UDP-alpha;-D-glucose + alpha;-D-glucose 6-phosphate => H+ + UDP + alpha;,alpha;-trehalose 6-phosphate  (cytosol)
   Genes: GLYMA.06G184200 or GLYMA.08G120800 or GLYMA.15G210100 or GLYMA.01G031900 or GLYMA.06G275600 or GLYMA.17G067800 or GLYMA.07G169000 or GLYMA.05G036100 or GLYMA.02G086200 or GLYMA.18G136200 or GLYMA.05G163600 or GLYMA.08G288600 or GLYMA.10G270800 or GLYMA.12G234200 or GLYMA.13G092500 or GLYMA.13G264600 or GLYMA.20G120300 or GLYMA.02G033500 or GLYMA.07G172000 or GLYMA.12G129800 or GLYMA.04G180900

1212. TREHALOSEPHOSPHA-RXN
   H2O + alpha;,alpha;-trehalose 6-phosphate => phosphate + alpha;,alpha;-trehalose  (cytosol)
   Genes: GLYMA.08G137500 or GLYMA.06G318400 or GLYMA.14G171700 or GLYMA.07G165100 or GLYMA.16G025600 or GLYMA.11G239300 or GLYMA.13G088300 or GLYMA.04G103600 or GLYMA.12G005200 or GLYMA.17G138700 or GLYMA.18G018100 or GLYMA.04G237900 or GLYMA.06G104800 or GLYMA.05G179800 or GLYMA.04G119700 or GLYMA.09G231400 or GLYMA.12G146200 or GLYMA.09G146300 or GLYMA.06G126300 or GLYMA.11G168300 or GLYMA.12G129800 or GLYMA.04G180900 or GLYMA.02G086200 or GLYMA.05G036100 or GLYMA.20G120300 or GLYMA.07G172000 or GLYMA.10G270800 or GLYMA.08G288600 or GLYMA.17G067800 or GLYMA.02G033500 or GLYMA.06G275600 or GLYMA.13G092500 or GLYMA.06G184200 or GLYMA.18G136200 or GLYMA.01G031900 or GLYMA.01G092600 or GLYMA.18G108500

1213. TREHALA-RXN
   H2O + alpha;,alpha;-trehalose => beta;-D-glucose + alpha;-D-glucose  (cytosol)
   Genes: GLYMA.05G219800

1214. fructokinase
   ATP + beta;-D-fructofuranose => H+ + ADP + beta;-D-fructofuranose 6-phosphate  (cytosol)
   Genes: GLYMA.17G182400 or GLYMA.09G144600 or GLYMA.17G257800 or GLYMA.14G218800 or GLYMA.07G124500 or GLYMA.05G110500 or GLYMA.17G156200 or GLYMA.12G021700 or GLYMA.11G015800 or GLYMA.01G226900 or GLYMA.11G095600 or GLYMA.10G034000 or GLYMA.13G120200 or GLYMA.10G240800 or GLYMA.11G127200 or GLYMA.01G109700 or GLYMA.20G153900 or GLYMA.09G266300 or GLYMA.18G224400 or GLYMA.10G176900 or GLYMA.01G062100 or GLYMA.03G074800 or GLYMA.15G029800 or GLYMA.20G213300 or GLYMA.02G120300 or GLYMA.12G051800 or GLYMA.02G245800 or GLYMA.13G344500 or GLYMA.16G200600 or GLYMA.09G148900 or GLYMA.14G215900

1215. KETOHEXOKINASE-RXN
   ATP + beta;-D-fructofuranose => H+ + ADP + beta;-D-fructofuranose 1-phosphate  (cytosol)
   Genes: GLYMA.10G041500

1216. RXN0-5186
   H2O + beta;-D-fructofuranose 1-phosphate => phosphate + beta;-D-fructofuranose  (cytosol)
   Genes: GLYMA.03G230900 or GLYMA.08G134300 or GLYMA.05G177000 or GLYMA.16G093200

1217. RXN-8287
   2 raffinose => stachyose + sucrose  (cytosol)
   Genes: GLYMA.09G273400 or GLYMA.16G220400 or GLYMA.18G215700 or GLYMA.03G002000

1218. RXN-8285
   2 verbascose => stachyose + ajugose  (cytosol)
   Genes: GLYMA.09G273400 or GLYMA.16G220400 or GLYMA.18G215700 or GLYMA.03G002000

1219. Verbascose-Degradation
   H2O + verbascose => stachyose + alpha;-D-galactose  (cytosol)

1220. GALPMUT-RXN
   UDP-alpha;-D-galactose <=> UDP-alpha;-D-galactofuranose  (cytosol)

1221. soyasapogenol B glucuronide galactosyltransferase
   UDP-alpha;-D-galactose + soyasapogenol B-3-O-beta;-glucuronide => H+ + UDP + soyasaponin III  (cytosol)
   Genes: GLYMA.18G208300 or GLYMA.09G280500 or GLYMA.15G221300 or GLYMA.11G053400 or GLYMA.20G109300 or GLYMA.18G208600 or GLYMA.18G208500 or GLYMA.10G280300 or GLYMA.09G280400 or GLYMA.01G046300 or GLYMA.10G280400 or GLYMA.01G188800 or GLYMA.18G208400 or G-12775 [G_12775]

1222. soyasaponinIII rhamnosyltransferase
   UDP-L-rhamnose + soyasaponin III => H+ + UDP + soyasaponin I  (cytosol)
   Genes: GLYMA.18G148500 or GLYMA.16G033300 or GLYMA.08G181000 or GLYMA.07G067200 or GLYMA.10G104700 or GLYMA.18G148200 or GLYMA.16G033200 or GLYMA.15G051400 or GLYMA.07G067300 or GLYMA.08G277200 or GLYMA.08G278200 or GLYMA.08G277900 or GLYMA.03G103200 or G-12776 [G_12776]

1223. RXN-8435
   UDP-alpha;-D-galactose + 1D-chiro-inositol => H+ + UDP + fagopyritol B1  (cytosol)
   Genes: G-9692 [G_9692]

1224. UDPGLUCEPIM-RXN
   UDP-alpha;-D-glucose <=> UDP-alpha;-D-galactose  (cytosol)
   Genes: GLYMA.07G237700 or GLYMA.17G035800 or GLYMA.08G023100 or GLYMA.01G225800 or GLYMA.08G011800 or GLYMA.11G017100 or GLYMA.18G145700 or GLYMA.05G204700 or GLYMA.07G271200 or GLYMA.12G162600 or GLYMA.18G211700 or GLYMA.05G217100

1225. 2.7.7.34-RXN
   H+ + GTP + alpha;-D-glucose 1-phosphate => diphosphate + GDP-alpha;-D-glucose  (cytosol)

1226. CELLULOSE_SYNTHASE_GDP_FORMING_RXN_c
   GDP-alpha;-D-glucose => H+ + GDP + (1,4-beta-D-glucosyl)n  (cytosol)
   Genes: GLYMA.16G165900 or GLYMA.08G145600 or GLYMA.02G080900 or GLYMA.10G223500 or GLYMA.05G187300 or GLYMA.18G098100

1227. RXN-10786
   phosphate + GDP-alpha;-D-glucose => H+ + GDP + glucose-1-phosphate  (cytosol)
   Genes: GLYMA.02G292800 or GLYMA.18G092900 or GLYMA.08G319500 or GLYMA.14G021800

1228. GDP-alpha;-D-glucose 2-epimerase
   GDP-alpha;-D-glucose <=> GDP-alpha;-D-mannose  (cytosol)

1229. GDPMANDEHYDRA-RXN
   GDP-alpha;-D-mannose => GDP-4-dehydro-alpha;-D-rhamnose + H2O  (cytosol)
   Genes: GLYMA.11G075700 or GLYMA.01G167500

1230. 1.1.1.271-RXN
   H+ + NADPH + GDP-4-dehydro-alpha;-D-rhamnose => NADP+ + GDP-beta;-L-fucose  (cytosol)
   Genes: GLYMA.09G280100 or GLYMA.18G208900

1231. MANNPGUANYLTRANGDP-RXN
   phosphate + GDP-alpha;-D-mannose => H+ + alpha;-D-mannose 1-phosphate + GDP  (cytosol)
   Genes: GLYMA.02G250800 or GLYMA.14G021800 or GLYMA.14G065900 or GLYMA.02G292800 or GLYMA.18G092900 or GLYMA.08G319500

1232. 2.7.7.13-RXN
   H+ + alpha;-D-mannose 1-phosphate + GTP => diphosphate + GDP-alpha;-D-mannose  (cytosol)
   Genes: GLYMA.11G223700 or GLYMA.04G178400 or GLYMA.18G034400 or GLYMA.14G065900 or GLYMA.19G072300 or GLYMA.19G050100 or GLYMA.06G186400 or GLYMA.11G223500 or GLYMA.02G250800

1233. RXN-1882
   GDP-alpha;-D-mannose <=> GDP-beta;-L-galactose  (cytosol)
   Genes: GLYMA.10G162000 or GLYMA.20G224400 or GLYMA.19G244600 or GLYMA.19G244700 or GLYMA.03G247000

1234. RXN-7772
   GDP-beta;-L-gulose <=> GDP-beta;-L-galactose  (cytosol)
   Genes: GLYMA.03G247000 or GLYMA.20G224400 or GLYMA.19G244700 or GLYMA.19G244600 or GLYMA.10G162000

1235. RXN4FS-12
   alpha;-D-mannose 1-phosphate + GDP-beta;-L-galactose => GDP-alpha;-D-mannose + beta;-L-galactose 1-phosphate  (cytosol)
   Genes: GLYMA.14G021800 or GLYMA.02G292800 or GLYMA.18G092900 or GLYMA.08G319500

1236. RXNQT-4142
   H2O + beta;-L-galactose 1-phosphate => phosphate + L-galactopyranose  (cytosol)
   Genes: GLYMA.04G009800 or GLYMA.15G115500 or GLYMA.09G011100 or GLYMA.07G266200 or GLYMA.06G009800

1237. L-galactose dehydrogenase
   NAD + L-galactopyranose => H+ + NADH + L-galactono-1,4-lactone  (cytosol)
   Genes: GLYMA.08G064100 or GLYMA.07G185100

1238. RXN-13183
   L-galactono-1,4-lactone + 4 an oxidized c-type cytochrome => 4 H+ + L-dehydro-ascorbate + 4 a reduced c-type cytochrome  (cytosol)
   Genes: GLYMA.02G166300 or GLYMA.10G104100

1239. RXN-12862
   H2O + L-dehydro-ascorbate => dehydroascorbate (bicyclic form)  (cytosol)

1240. dehydroascorbate hydrolase
   dehydroascorbate (bicyclic form) => H+ + 2,3-dioxo-L-gulonate  (cytosol)

1241. RXN-12870
   2,3-dioxo-L-gulonate => 2-carboxy-L-xylonolactone  (cytosol)

1242. RXN-12871
   H2O + 2-carboxy-L-xylonolactone => H+ + 2-carboxy-L-threo-pentonate  (cytosol)

1243. RXN-12869
   oxygen + 2 L-dehydro-ascorbate => 2 H+ + 2 cyclic-2,3-O-oxalyl-L-threonate  (cytosol)

1244. RXN-12872
   cyclic-2,3-O-oxalyl-L-threonate <=> cyclic- 3,4-O-oxalyl-L-threonate  (cytosol)

1245. RXN-7771
   GDP-alpha;-D-mannose => GDP-beta;-L-gulose  (cytosol)
   Genes: GLYMA.03G247000 or GLYMA.20G224400 or GLYMA.19G244700 or GLYMA.19G244600 or GLYMA.10G162000

1246. RXN4FS-8
   phosphate + GDP-beta;-L-gulose => H+ + GDP + beta;-L-gulose 1-phosphate  (cytosol)

1247. RXN4FS-9
   H2O + beta;-L-gulose 1-phosphate => phosphate + L-gulopyranose  (cytosol)

1248. L-gulose 1-dehydrogenase
   NAD + L-gulopyranose => H+ + NADH + L-gulono-1,4-lactone  (cytosol)

1249. L-gulonolactone oxidase
   oxygen + L-gulono-1,4-lactone => hydrogen peroxide + L-xylo-hex-3-ulono-1,4-lactone  (cytosol)
   Genes: GLYMA.16G020100 or GLYMA.17G195100 or GLYMA.16G020000 or GLYMA.07G050900 or GLYMA.19G259300 or GLYMA.16G019900 or GLYMA.03G260600 or GLYMA.19G259400

1250. RXN-8784
   L-xylo-hex-3-ulono-1,4-lactone => H+ + L-ascorbate  (cytosol)

1251. RXN-12876
   L-ascorbate + 2 an oxidized c-type cytochrome => H+ + L-dehydro-ascorbate + 2 a reduced c-type cytochrome  (cytosol)

1252. RXN-13185
   2 H+ + 2 L-ascorbate + violaxanthin => 2 H2O + 2 L-dehydro-ascorbate + zeaxanthin  (cytosol)
   Genes: GLYMA.05G184900 or GLYMA.08G142900 or GLYMA.03G253500 or GLYMA.19G251000

1253. RXN-13193
   2 H+ + 2 NADPH + 2 oxygen + zeaxanthin => 2 NADP+ + 2 H2O + violaxanthin  (cytosol)
   Genes: GLYMA.04G180600 or GLYMA.20G058100 or GLYMA.11G055700 or GLYMA.17G174500 or GLYMA.01G186200 or GLYMA.02G289400 or GLYMA.09G098900 or GLYMA.14G153300 or GLYMA.17G075800 or GLYMA.09G000600 or GLYMA.14G025600 or GLYMA.15G205900 or GLYMA.13G155200

1254. RXN-7886
   2 oxygen + violaxanthin => 4,9-dimethyldodeca-2,4,6,8,10-pentaene-1,12-dial + 2 5,6-epoxy-3-hydroxy-9-apo-beta;-caroten-9-one  (cytosol)
   Genes: GLYMA.13G202200 or GLYMA.12G236700

1255. RXN1F-155
   violaxanthin <=> trans-neoxanthin  (cytosol)
   Genes: GLYMA.08G365700 or GLYMA.19G047800 or GLYMA.18G296600 or GLYMA.12G186300 or GLYMA.13G315200

1256. neoxanthin isomerase
   trans-neoxanthin => 9'-cis-neoxanthin  (cytosol)

1257. RXN-698
   oxygen + 9'-cis-neoxanthin => 2-cis,4-trans-xanthoxin + (3S,5R,6R)-3,5-dihydroxy-6,7-didehydro-5,6-dihydro-12'-apo-beta;-caroten-12'-al  (cytosol)
   Genes: GLYMA.01G154900 or GLYMA.05G140900 or GLYMA.06G085000 or GLYMA.08G176300 or GLYMA.08G096200 or GLYMA.04G083500 or GLYMA.15G250100 or GLYMA.08G255400 or GLYMA.04G083600 or GLYMA.06G085100

1258. 1.1.1.288-RXN
   NAD + 2-cis,4-trans-xanthoxin => H+ + NADH + (+)-cis-abscisic aldehyde  (cytosol)
   Genes: GLYMA.08G255600 or GLYMA.18G209200 or GLYMA.16G049500 or GLYMA.03G041500 or GLYMA.09G279800 or GLYMA.11G151700 or GLYMA.11G151400

1259. 1.2.3.14-RXN
   (+)-cis-abscisic aldehyde + oxygen + H2O => H+ + hydrogen peroxide + 2-cis-abscisate  (cytosol)

1260. 1.14.13.93-RXN
   H+ + NADPH + oxygen + 2-cis-abscisate => NADP+ + H2O + 8'-hydroxyabscisate  (cytosol)
   Genes: GLYMA.02G053700 or GLYMA.07G126700 or GLYMA.17G133900 or GLYMA.04G030200 or GLYMA.16G076600 or GLYMA.02G132200 or GLYMA.07G212700 or GLYMA.02G083200 or GLYMA.09G218600 or GLYMA.05G051900 or GLYMA.02G083000 or GLYMA.17G242200 or GLYMA.16G109300 or GLYMA.06G030200 or GLYMA.09G282900 or GLYMA.16G168900 or GLYMA.14G082900 or GLYMA.01G153300 or GLYMA.16G110700 or GLYMA.12G146400 or GLYMA.16G168600

1261. RXN-8153
   8'-hydroxyabscisate => phaseic acid  (cytosol)

1262. RXN-8155
   2-cis-abscisate + UDP-alpha;-D-glucose => UDP + beta;-D-glucopyranosyl abscisate  (cytosol)
   Genes: GLYMA.10G262700 or GLYMA.02G104400 or GLYMA.07G215500 or GLYMA.02G104500 or GLYMA.17G166500 or GLYMA.02G104300

1263. RXN-7893
   oxygen + 9'-cis-neoxanthin => 5,6-epoxy-3-hydroxy-12'-apo-beta;-caroten-12'-al + grasshopper ketone  (cytosol)
   Genes: GLYMA.13G202200 or GLYMA.12G236700

1264. RXN-7892
   oxygen + 5,6-epoxy-3-hydroxy-12'-apo-beta;-caroten-12'-al => 4,9-dimethyldodeca-2,4,6,8,10-pentaene-1,12-dial + 5,6-epoxy-3-hydroxy-9-apo-beta;-caroten-9-one  (cytosol)
   Genes: GLYMA.13G202200 or GLYMA.12G236700

1265. RXN-7894
   oxygen + 9'-cis-neoxanthin => 5,6-epoxy-3-hydroxy-9-apo-beta;-caroten-9-one + 3,5-dihydroxy-6,7-didehydro-12'-apo-beta;-caroten-12'-al  (cytosol)
   Genes: GLYMA.13G202200 or GLYMA.12G236700

1266. RXN-7895
   oxygen + 3,5-dihydroxy-6,7-didehydro-12'-apo-beta;-caroten-12'-al => 4,9-dimethyldodeca-2,4,6,8,10-pentaene-1,12-dial + grasshopper ketone  (cytosol)
   Genes: GLYMA.13G202200 or GLYMA.12G236700

1267. RXN-13193
   2 H+ + 2 NADH + 2 oxygen + zeaxanthin => 2 NAD + 2 H2O + violaxanthin  (cytosol)
   Genes: GLYMA.04G180600 or GLYMA.20G058100 or GLYMA.11G055700 or GLYMA.17G174500 or GLYMA.01G186200 or GLYMA.02G289400 or GLYMA.09G098900 or GLYMA.14G153300 or GLYMA.17G075800 or GLYMA.09G000600 or GLYMA.14G025600 or GLYMA.15G205900 or GLYMA.13G155200

1268. RXN-7885
   2 oxygen + zeaxanthin => 4,9-dimethyldodeca-2,4,6,8,10-pentaene-1,12-dial + 2 3-hydroxy-beta;-ionone  (cytosol)
   Genes: GLYMA.13G202200 or GLYMA.12G236700

1269. zeaxanthin epoxidase
   H+ + NADPH + oxygen + zeaxanthin => NADP+ + H2O + antheraxanthin  (cytosol)
   Genes: GLYMA.04G180600 or GLYMA.20G058100 or GLYMA.02G289400 or GLYMA.09G098900 or GLYMA.14G153300 or GLYMA.17G075800 or GLYMA.01G186200 or GLYMA.17G174500 or GLYMA.09G000600 or GLYMA.14G025600 or GLYMA.15G205900 or GLYMA.13G155200 or GLYMA.11G055700

1270. antheraxanthin epoxidase
   H+ + NADPH + oxygen + antheraxanthin => NADP+ + H2O + violaxanthin  (cytosol)
   Genes: GLYMA.04G180600 or GLYMA.20G058100 or GLYMA.02G289400 or GLYMA.09G098900 or GLYMA.14G153300 or GLYMA.17G075800 or GLYMA.01G186200 or GLYMA.17G174500 or GLYMA.09G000600 or GLYMA.14G025600 or GLYMA.15G205900 or GLYMA.13G155200 or GLYMA.11G055700

1271. antheraxanthin epoxidase
   H+ + NADH + oxygen + antheraxanthin => NAD + H2O + violaxanthin  (cytosol)
   Genes: GLYMA.04G180600 or GLYMA.20G058100 or GLYMA.02G289400 or GLYMA.09G098900 or GLYMA.14G153300 or GLYMA.17G075800 or GLYMA.01G186200 or GLYMA.17G174500 or GLYMA.09G000600 or GLYMA.14G025600 or GLYMA.15G205900 or GLYMA.13G155200 or GLYMA.11G055700

1272. zeaxanthin epoxidase
   H+ + NADH + oxygen + zeaxanthin => NAD + H2O + antheraxanthin  (cytosol)
   Genes: GLYMA.04G180600 or GLYMA.20G058100 or GLYMA.02G289400 or GLYMA.09G098900 or GLYMA.14G153300 or GLYMA.17G075800 or GLYMA.01G186200 or GLYMA.17G174500 or GLYMA.09G000600 or GLYMA.14G025600 or GLYMA.15G205900 or GLYMA.13G155200 or GLYMA.11G055700

1273. RXN-8469
   2 oxygen + zeaxanthin => 2 (3S)-3-hydroxycyclocitral + crocetin dialdehyde  (cytosol)
   Genes: GLYMA.01G154900

1274. RXN-15598
   L-ascorbate + Fe3+ => IRON(II) + monodehydroascorbate radical  (cytosol)
   Genes: GLYMA.13G047600 or GLYMA.20G012400 or GLYMA.07G174600 or GLYMA.01G089700 or GLYMA.20G012500 or GLYMA.08G094000 or GLYMA.02G101300 or GLYMA.19G044200 or GLYMA.05G138800 or GLYMA.20G158300 or GLYMA.10G236200

1275. monodehydroascorbate reductase (NADPH)
   NADPH + 2 monodehydroascorbate radical => H+ + NADP+ + 2 L-ascorbate  (cytosol)
   Genes: GLYMA.10G067500 or GLYMA.11G209100

1276. L-ascorbate peroxidase
   2 H+ + hydrogen peroxide + 2 L-ascorbate => 2 H2O + 2 monodehydroascorbate radical  (cytosol)
   Genes: GLYMA.02G209000 or GLYMA.19G103900 or GLYMA.15G180400 or GLYMA.01G162400 or GLYMA.14G177200 or GLYMA.12G073100 or GLYMA.12G032300 or GLYMA.10G072600 or GLYMA.04G248300 or GLYMA.01G164600 or GLYMA.11G107200 or GLYMA.01G164700 or GLYMA.06G114400 or GLYMA.11G078400 or GLYMA.19G051400 or GLYMA.U021900 or GLYMA.11G080900 or GLYMA.06G068200

1277. L-ascorbate peroxidase
   2 monodehydroascorbate radical => H+ + L-dehydro-ascorbate + L-ascorbate  (cytosol)

1278. RXN-3541
   4 H+ + oxygen + 4 L-ascorbate => 2 H2O + 4 monodehydroascorbate radical  (cytosol)
   Genes: GLYMA.06G307100 or GLYMA.05G082900 or GLYMA.15G109000 or GLYMA.19G054000 or GLYMA.13G033600 or GLYMA.07G261800 or GLYMA.14G041300 or GLYMA.12G192800 or GLYMA.17G180400 or GLYMA.01G183100 or GLYMA.06G318800 or GLYMA.08G343500 or GLYMA.05G056100 or GLYMA.20G051600 or GLYMA.08G138900 or GLYMA.11G256700 or GLYMA.17G012300 or GLYMA.06G019800 or GLYMA.12G097700 or GLYMA.04G119600 or GLYMA.07G225400 or GLYMA.05G082700 or GLYMA.20G051700 or GLYMA.20G051900 or GLYMA.17G138300 or GLYMA.U040600 or GLYMA.07G225300 or GLYMA.17G180500 or GLYMA.20G025200 or GLYMA.11G059200 or GLYMA.13G076900

1279. L_ASCORBATE_PEROXIDASE_RXN_c
   H+ + hydrogen peroxide + L-ascorbate => 2 H2O + L-dehydro-ascorbate  (cytosol)
   Genes: GLYMA.U021900 or GLYMA.01G164600 or GLYMA.15G180400 or GLYMA.14G177200 or GLYMA.19G103900 or GLYMA.02G209000 or GLYMA.19G051400 or GLYMA.11G107200 or GLYMA.01G164700 or GLYMA.12G032300 or GLYMA.06G114400 or GLYMA.04G248300 or GLYMA.01G162400 or GLYMA.11G080900 or GLYMA.12G073100 or GLYMA.10G072600 or GLYMA.06G068200 or GLYMA.11G078400

1280. PROTOHEMEFERROCHELAT-RXN
   IRON(II) + protoporphyrin IX => 2 H+ + Heme  (cytosol)
   Genes: GLYMA.U039000 or GLYMA.04G050400 or GLYMA.05G197600 or GLYMA.08G005000 or GLYMA.04G205600 or GLYMA.06G051100 or GLYMA.06G159900

1281. Fenton reaction
   hydrogen peroxide + IRON(II) => OH- + Fe3+ + hydroxyl radical  (cytosol)

1282. RXN-12541
   2 oxygen + 2 IRON(II) => 2 Fe3+ + 2 superoxide anion  (cytosol)

1283. SUPEROX-DISMUT-RXN
   2 H+ + 2 superoxide anion => hydrogen peroxide + oxygen  (cytosol)
   Genes: GLYMA.06G144500 or GLYMA.10G117100 or GLYMA.12G178800 or GLYMA.03G242900 or GLYMA.20G050800 or GLYMA.10G193500 or GLYMA.16G153900 or GLYMA.19G240400 or GLYMA.02G087700 or GLYMA.12G081300 or GLYMA.04G221300 or GLYMA.11G192700 or GLYMA.20G196900

1284. RXN0-1483
   4 H+ + oxygen + 4 IRON(II) => 2 H2O + 4 Fe3+  (cytosol)
   Genes: GLYMA.02G262500 or GLYMA.05G095400 or GLYMA.14G197500 or GLYMA.18G024600 or GLYMA.14G056800 or GLYMA.01G124500 or GLYMA.19G118800 or GLYMA.07G155200 or GLYMA.18G004600 or GLYMA.18G205800 or GLYMA.03G050100 or GLYMA.02G230400 or GLYMA.11G232600 or GLYMA.03G007300

1285. RXN-13689
   oxygen + L-gulono-1,4-lactone => H+ + hydrogen peroxide + L-ascorbate  (cytosol)
   Genes: GLYMA.16G020100 or GLYMA.17G195100 or GLYMA.16G020000 or GLYMA.07G050900 or GLYMA.19G259300 or GLYMA.16G019900 or GLYMA.03G260600 or GLYMA.19G259400

1286. RXN-8783
   H2O + L-gulono-1,4-lactone => H+ + L-gulonate  (cytosol)

1287. RXN4FS-11
   4 an oxidized c-type cytochrome + L-gulono-1,4-lactone => 4 H+ + L-dehydro-ascorbate + 4 a reduced c-type cytochrome  (cytosol)
   Genes: GLYMA.02G166300 or GLYMA.10G104100

1288. RXN4FS-13
   alpha;-D-glucose 1-phosphate + GDP-beta;-L-galactose => GDP-alpha;-D-glucose + beta;-L-galactose 1-phosphate  (cytosol)
   Genes: GLYMA.14G021800 or GLYMA.02G292800 or GLYMA.18G092900 or GLYMA.08G319500

1289. RXNQT-4141
   phosphate + GDP-beta;-L-galactose => H+ + GDP + beta;-L-galactose 1-phosphate  (cytosol)
   Genes: GLYMA.14G021800 or GLYMA.08G319500 or GLYMA.18G092900 or GLYMA.02G292800

1290. DTDPGLUCOSEPP-RXN
   H+ + alpha;-D-glucose 1-phosphate + TTP => diphosphate + dTDP-alpha;-D-glucose  (cytosol)

1291. DTDPGLUCDEHYDRAT-RXN
   dTDP-alpha;-D-glucose => H2O + dTDP-4-dehydro-6-deoxy-alpha;-D-glucopyranose  (cytosol)

1292. DTDPDEHYDRHAMEPIM-RXN
   dTDP-4-dehydro-6-deoxy-alpha;-D-glucopyranose => dTDP-4-dehydro-beta;-L-rhamnose  (cytosol)
   Genes: GLYMA.05G050500 or GLYMA.01G215400 or GLYMA.17G132500

1293. RXN-5461
   H+ + NADPH + dTDP-4-dehydro-6-deoxy-alpha;-D-glucopyranose => NADP+ + dTDP-beta;-L-rhamnose  (cytosol)
   Genes: GLYMA.05G050500 or GLYMA.01G215400 or GLYMA.17G132500

1294. DTDPDEHYRHAMREDUCT-RXN
   NADP+ + dTDP-beta;-L-rhamnose => H+ + NADPH + dTDP-4-dehydro-beta;-L-rhamnose  (cytosol)
   Genes: GLYMA.07G075200 or GLYMA.03G015100 or GLYMA.01G215400 or GLYMA.05G050500 or GLYMA.17G132500

1295. DTDPRHAMSYNTHMULTI-RXN
   NAD + dTDP-beta;-L-rhamnose => H+ + NADH + dTDP-4-dehydro-6-deoxy-alpha;-D-glucopyranose  (cytosol)
   Genes: GLYMA.05G050500 or GLYMA.01G215400 or GLYMA.17G132500

1296. GLUC1PURIDYLTRANS-RXN
   H+ + UTP + alpha;-D-glucose 1-phosphate <=> UDP-alpha;-D-glucose + diphosphate  (cytosol)
   Genes: GLYMA.12G133100 or GLYMA.09G113700 or GLYMA.11G231700 or GLYMA.18G025500 or GLYMA.10G114200 or GLYMA.14G210700 or GLYMA.02G241100 or GLYMA.19G104700 or GLYMA.06G001900 or GLYMA.18G044400 or GLYMA.U041600 or GLYMA.04G245100 or GLYMA.13G152500 or GLYMA.06G118100

1297. 2.4.1.195-RXN
   UDP-alpha;-D-glucose + phenylacetothiohydroximate => UDP + benzyl-desulfoglucosinolate  (cytosol)
   Genes: GLYMA.02G029900 or GLYMA.01G036000

1298. 2.4.1.210-RXN
   H2O + UDP-alpha;-D-glucose + limonin => 2 H+ + UDP + glucosyl-limonin  (cytosol)
   Genes: GLYMA.19G029600

1299. 2.4.1.218-RXN
   UDP-alpha;-D-glucose + benzene-1,4-diol => H+ + UDP + hydroquinone-O-beta;-D-glucopyranoside  (cytosol)
   Genes: GLYMA.08G338700 or GLYMA.19G254500 or GLYMA.08G338500 or GLYMA.07G116500 or GLYMA.08G338800 or GLYMA.01G074600 or GLYMA.07G110300 or GLYMA.08G338200 or GLYMA.19G102800 or GLYMA.07G119400 or GLYMA.08G367000 or GLYMA.07G110500 or GLYMA.08G338100 or GLYMA.03G116100 or GLYMA.08G338900 or GLYMA.03G104500 or GLYMA.03G256500 or GLYMA.03G115800 or GLYMA.08G338300 or GLYMA.03G116200 or GLYMA.03G104800 or GLYMA.08G338600 or GLYMA.03G104700

1300. GALLATE-1-BETA-GLUCOSYLTRANSFERASE-RXN
   UDP-alpha;-D-glucose + gallate => UDP + 1-O-galloyl-beta;-D-glucose  (cytosol)
   Genes: GLYMA.20G128100 or GLYMA.14G166400

1301. RXN-11655
   UDP-alpha;-D-glucose + indole-3-butyrate => UDP + indole-3-butyryl-glucose  (cytosol)
   Genes: GLYMA.02G230900 or GLYMA.18G265700 or GLYMA.09G246000 or GLYMA.02G231000 or GLYMA.11G164600 or GLYMA.14G198100 or GLYMA.14G198300

1302. RXN-11660
   UDP-alpha;-D-glucose + benzoate => UDP + benzoyl-beta;-D-glucopyranose  (cytosol)
   Genes: GLYMA.13G061400 or GLYMA.08G125600 or GLYMA.02G310200

1303. RXN-11705
   UDP-alpha;-D-glucose + gentisate => H+ + UDP + 2,5-dihydroxybenzoate 5-O-beta;-D-glucoside  (cytosol)
   Genes: GLYMA.01G067100 or GLYMA.06G206700 or GLYMA.14G054400

1304. RXN-12123
   UDP-alpha;-D-glucose + solasodine => H+ + UDP + solasodine 3-O-beta;-D-glucopyranoside  (cytosol)
   Genes: GLYMA.10G224000 or GLYMA.02G081000 or GLYMA.20G167900 or GLYMA.17G119100

1305. RXN-12127
   UDP-alpha;-D-glucose + cholesterol => H+ + UDP + cholesteryl-beta;-D-glucoside  (cytosol)
   Genes: GLYMA.18G239800 or GLYMA.03G083100 or GLYMA.18G149700 or GLYMA.08G184700

1306. RXN-12370
   UDP-alpha;-D-glucose + 4-tyrosol => H+ + UDP + salidroside  (cytosol)
   Genes: GLYMA.02G104600 or GLYMA.02G105000

1307. RXN-13121
   UDP-alpha;-D-glucose + 2-deoxystreptamine => H+ + UDP + 2'-deamino-2'-hydroxyparomamine  (cytosol)
   Genes: GLYMA.13G339400

1308. flavonol 3-O-glucosyltransferase
   UDP-alpha;-D-glucose + daphnetin => H+ + UDP + 3-O-beta;-D-glucosyl-daphnetin  (cytosol)
   Genes: GLYMA.09G082900 or GLYMA.02G309800

1309. steviol UDP glucosyltransferase
   UDP-alpha;-D-glucose + steviol => H+ + UDP + steviolmonoside  (cytosol)
   Genes: GLYMA.14G198600 or GLYMA.18G057800

1310. steviolmonoside 19-O-UDP glucosyltransferase
   UDP-alpha;-D-glucose + steviolmonoside => H+ + UDP + rubusoside  (cytosol)
   Genes: GLYMA.09G245900 or GLYMA.16G158100 or GLYMA.18G247000

1311. rubusoside 2'-O-UDP glucosyltransferase
   UDP-alpha;-D-glucose + rubusoside => H+ + UDP + stevioside  (cytosol)

1312. stevioside 3'-O-UDP glucosyltransferase
   UDP-alpha;-D-glucose + stevioside => H+ + UDP + rebaudioside A  (cytosol)

1313. steviolmonoside 2'-O-UDP glucosyltransferase
   UDP-alpha;-D-glucose + steviolmonoside => H+ + UDP + steviolbioside  (cytosol)

1314. steviolbioside 19-O-UDP glucosyltransferase
   UDP-alpha;-D-glucose + steviolbioside => H+ + UDP + stevioside  (cytosol)
   Genes: GLYMA.09G245900 or GLYMA.16G158100 or GLYMA.18G247000

1315. steviolbioside 3'-O-UDP glucosyltransferase
   UDP-alpha;-D-glucose + steviolbioside => H+ + UDP + rebaudioside B  (cytosol)

1316. bebaudioside B 19-O-UDP glucosyltransferase
   UDP-alpha;-D-glucose + rebaudioside B => H+ + UDP + rebaudioside A  (cytosol)
   Genes: GLYMA.09G245900 or GLYMA.16G158100 or GLYMA.18G247000

1317. steviol 19-O-UDP glucosyltransferase
   UDP-alpha;-D-glucose + steviol => H+ + UDP + 19-O-beta;-glucopyranosyl-steviol  (cytosol)
   Genes: GLYMA.09G245900 or GLYMA.16G158100 or GLYMA.18G247000

1318. 19-O-beta;-glucopyranosyl steviol 13-O-glucosyltransferase
   UDP-alpha;-D-glucose + 19-O-beta;-glucopyranosyl-steviol => H+ + UDP + rubusoside  (cytosol)
   Genes: GLYMA.14G198600 or GLYMA.18G057800

1319. curcumin 4'-O-beta;-D-gentiobioside 1,6-glucosyltransferase
   UDP-alpha;-D-glucose + curcumin 4'-O-beta;-D-gentiobioside => H+ + UDP + curcumin 4'-O-beta;-D-gentiotrioside  (cytosol)

1320. curcumin 4'-O-beta;-D-gentiotrioside 1,6-glucosyltransferase
   UDP-alpha;-D-glucose + curcumin 4'-O-beta;-D-gentiotrioside => H+ + UDP + curcumin 4'-O-beta;-D-gentiotetraside  (cytosol)

1321. quercetin 3-glycoside 2"-glucosyltransferase
   UDP-alpha;-D-glucose + quercetin 3-O-sophoroside => H+ + UDP + quercetin 3-O-beta;-D-glucosyl-(1->2)-glucosyl-(1->2)-beta;-D-glucoside  (cytosol)

1322. 2,5,7-trihydroxyflavanone dibenzoylmethane tautomer 8C-glucosyltransferase
   UDP-alpha;-D-glucose + 2,5,7-trihydroxyflavanone dibenzoylmethane tautomer => 2 H+ + UDP + 8C-glucosyl-2,5,7-trihydroxyflavanone  (cytosol)
   Genes: GLYMA.16G212000 or GLYMA.09G162400

1323. 2,5,7-trihydroxyflavanone 8C-glucoside dehydratase
   H+ + 8C-glucosyl-2,5,7-trihydroxyflavanone => H2O + 8C-hexosyl chrysin  (cytosol)

1324. 2,5,7-trihydroxyflavanone dibenzoylmethane tautomer 6C-glucosyltransferase
   UDP-alpha;-D-glucose + 2,5,7-trihydroxyflavanone dibenzoylmethane tautomer => H+ + UDP + 6C-glucosyl-2,5,7-trihydroxyflavanone  (cytosol)
   Genes: GLYMA.16G212000 or GLYMA.09G162400

1325. 2,5,7-trihydroxyflavanone 6C-glucoside dehydratase
   6C-glucosyl-2,5,7-trihydroxyflavanone => H+ + H2O + 6C-hexosyl chrysin  (cytosol)

1326. wogonin 7-O-glucosyltransferase
   UDP-alpha;-D-glucose + wogonin => H+ + UDP + wogonin 7-O-beta;-D-glucoside  (cytosol)

1327. RXN-1442
   UDP-alpha;-D-glucose + indolylmethylthiohydroximate => UDP + indolylmethyl-desulfoglucosinolate  (cytosol)
   Genes: GLYMA.01G036000 or GLYMA.02G029900